iPP668 (opencobra/m_model_collection): Tryptophan metabolism
Organism: an organism or community that the file does not name
10 reactions.
The model file names no subsystems; reactions are grouped by the subsystem or pathway that their identifiers have in BiGG, VMH, KEGG or MetaCyc, so a group may be only a fragment of its pathway.

1. Acetyl CoA C acetyltransferase  mitochondrial, EC 2.3.1.9
   2 accoa => aacoa + coa  (mitochondria)

2. Aldehyde dehydrogenase  indole 3 acetaldehyde  NAD   mitochondrial, EC 1.2.1.3
   nad + h2o + id3acald => ind3ac + nadh + 2 h  (mitochondria)

3. L Tryptophanoxygen 2 3 oxidoreductase  decyclizing, EC 1.13.11.11, 1.13.11.52
   o2 + trp-L => Lfmkynr  (cytoplasm)

4. N Formyl L kynurenine amidohydrolase, EC 3.5.1.9
   h2o + Lfmkynr => Lkynr + h + for  (cytoplasm)

5. Kynureninase, EC 3.7.1.3
   h2o + Lkynr => h + ala-L + anth  (cytoplasm)

6. Kynurenine 3 monooxygenase, EC 1.14.13.9
   h + nadph + o2 + Lkynr => h2o + hLkynr + nadp  (cytoplasm)

7. 3 Hydroxy L kynurenine hydrolase, EC 3.7.1.3
   h2o + hLkynr => 3hanthrn + ala-L  (cytoplasm)

8. 3 hydroxyanthranilate 3 4 dioxygenase, EC 1.13.11.6
   o2 + 3hanthrn => h + cmusa  (cytoplasm)

9. Quinolinate Synthase  Eukaryotic
   cmusa => h2o + quln + h  (cytoplasm)

10. Tryptophan transaminase, EC 2.6.1.27
   akg + trp-L <=> glu-L + indpyr  (cytoplasm)